cob(II)yrinate a,c-diamide biosynthesis I (early cobalt insertion) in an organism or community that the file does not name
Subsystem of DF (cumbof/muODE), a genome-scale metabolic model of an organism or community that the file does not name. It holds 6 reactions and 3 genes.

- 2 S-Adenosyl-L-methionine + UroporphyrinogenIII <-> H+ + 2 S-Adenosyl-homocysteine + Precorrin 2 in the cytosol. S-Adenosyl-L-methionine:uroporphyrin-III C-methyltransferase (EC 2.1.1.107), encoded by CP102279_1_871.
- S-Adenosyl-L-methionine + Cobalt-precorrin 3 <-> S-Adenosyl-homocysteine + Cobalt-precorrin 4 in the cytosol. precorrin-3B C17-methyltransferase (EC 2.1.1.272), no gene assigned.
- S-Adenosyl-L-methionine + UroporphyrinogenIII <-> H+ + S-Adenosyl-homocysteine + Precorrin 1 in the cytosol. S-adenosyl-L-methionine:uroporphyrinogen-III C-methyltransferase (EC 2.1.1.107), encoded by CP102279_1_871.
- S-Adenosyl-L-methionine + Precorrin 1 <-> S-Adenosyl-homocysteine + Precorrin 2 in the cytosol. S-adenosyl-L-methionine:precorrin-1 C-methyltransferase (EC 2.1.1.107), encoded by CP102279_1_871.
- S-Adenosyl-L-methionine + Cobalt-precorrin 5B <-> S-Adenosyl-homocysteine + Cobalt-precorrin 6 in the cytosol. S-adenosyl-L-methionine:cobalt-precorrin-5B (C1)-methyltransferase (EC 2.1.1.195), encoded by CP102279_1_2032.
- 2 H2O + 2 ATP + 2 L-Glutamine + Cobyrinate -> 2 Phosphate + 2 H+ + 2 ADP + 2 L-Glutamate + Cob(II)yrinate diamide in the cytosol. cobyrinate:L-glutamine amido-ligase (ADP-forming) (EC 6.3.5.11), encoded by CP102279_1_2027.